Pathway: Pyruvate metabolism - Mannheimia pernigra ZY170218
KEGG pathway mann00620
Organism: Mannheimia pernigra ZY170218 (Prokaryotes > Bacteria > other Gammaproteobacteria > Mannheimia)
Derived from the reference map by orthology, which does not show that the pathway is active here.
Class: Metabolism > Carbohydrate metabolism

Pyruvate oxidation, pyruvate => acetyl-CoA (module M00307, complete in this genome)
1. Pyruvate + Thiamin diphosphate => 2-(alpha-Hydroxyethyl)thiamine diphosphate. Pyruvate + Thiamin diphosphate <=> 2-(alpha-Hydroxyethyl)thiamine diphosphate + CO2 (R00014, EC 1.2.4.1). Catalysed by pyruvate dehydrogenase E1 component: aceE (GM695_09845).
2. 2-(alpha-Hydroxyethyl)thiamine diphosphate + Enzyme N6-(lipoyl)lysine <=> [Dihydrolipoyllysine-residue acetyltransferase] S-acetyldihydrolipoyllysine + Thiamin diphosphate (R03270, EC 1.2.4.1). Catalysed by pyruvate dehydrogenase E1 component: aceE.
3. [Dihydrolipoyllysine-residue acetyltransferase] S-acetyldihydrolipoyllysine <=> Acetyl-CoA + Enzyme N6-(dihydrolipoyl)lysine. Acetyl-CoA + Enzyme N6-(dihydrolipoyl)lysine <=> CoA + [Dihydrolipoyllysine-residue acetyltransferase] S-acetyldihydrolipoyllysine (R02569, EC 2.3.1.12). Catalysed by pyruvate dehydrogenase E2 component (dihydrolipoyllysine-residue acetyltransferase): aceF (GM695_09840).
  Alternative to steps 1-3: Pyruvate => Acetyl-CoA. Pyruvate + CoA + NAD+ <=> Acetyl-CoA + CO2 + NADH + H+ (R00209, EC 1.2.1.104). Catalysed by pyruvate dehydrogenase E1 component: aceE; dihydrolipoyl dehydrogenase: lpdA (GM695_09835); pyruvate dehydrogenase E2 component (dihydrolipoyllysine-residue acetyltransferase): aceF.
4. Enzyme N6-(dihydrolipoyl)lysine <=> Enzyme N6-(lipoyl)lysine. Enzyme N6-(dihydrolipoyl)lysine + NAD+ <=> Enzyme N6-(lipoyl)lysine + NADH + H+ (R07618, EC 1.8.1.4). Catalysed by dihydrolipoyl dehydrogenase: lpdA.

Phosphate acetyltransferase-acetate kinase pathway, acetyl-CoA => acetate (module M00579, complete in this genome)
1. Acetyl-CoA <=> Acetyl phosphate. Acetyl-CoA + Orthophosphate <=> CoA + Acetyl phosphate (R00230, EC 2.3.1.8). Catalysed by phosphate acetyltransferase: GM695_07770.
2. Acetyl phosphate <=> Acetate. ATP + Acetate <=> ADP + Acetyl phosphate (R00315, EC 2.7.2.1). Catalysed by acetate kinase: GM695_07765.

CAM (Crassulacean acid metabolism), dark (module M00168, complete in this genome)
1. Phosphoenolpyruvate + CO2 => Oxaloacetate. Orthophosphate + Oxaloacetate <=> H2O + Phosphoenolpyruvate + CO2 (R00345, EC 4.1.1.31). Catalysed by phosphoenolpyruvate carboxylase: GM695_08630.
2. Oxaloacetate <=> (S)-Malate. (S)-Malate + NAD+ <=> Oxaloacetate + NADH + H+ (R00342, EC 1.1.1.37). Catalysed by malate dehydrogenase: mdh (GM695_10540).

Further reactions
  Phosphoenolpyruvate => Pyruvate. ATP + Pyruvate <=> ADP + Phosphoenolpyruvate (R00200, EC 2.7.1.40). Catalysed by pyruvate kinase: pyk (GM695_10295).
  Acetyl-CoA + Formate <=> Pyruvate. Acetyl-CoA + Formate <=> CoA + Pyruvate (R00212, EC 2.3.1.54). Catalysed by formate C-acetyltransferase: pflB (GM695_04610).
  Acetyl-CoA => Malonyl-CoA. ATP + Acetyl-CoA + HCO3- <=> ADP + Orthophosphate + Malonyl-CoA (R00742, EC 6.4.1.2). Catalysed by acetyl-CoA carboxylase, biotin carboxylase subunit: accC (GM695_01575); acetyl-CoA carboxylase carboxyl transferase subunit alpha: accA (GM695_01335); acetyl-CoA carboxylase carboxyl transferase subunit beta: accD (GM695_06990); acetyl-CoA carboxylase biotin carboxyl carrier protein: GM695_01570.
  Acetyl-CoA => alpha-Isopropylmalate. alpha-Isopropylmalate + CoA <=> Acetyl-CoA + 3-Methyl-2-oxobutanoic acid + H2O (R01213, EC 2.3.3.13). Catalysed by 2-isopropylmalate synthase: leuA (GM695_05760).
  Pyruvate <=> (R)-Lactate. (R)-Lactate + Quinone <=> Pyruvate + Hydroquinone (R11591, EC 1.1.5.12). Catalysed by D-lactate dehydrogenase (quinone): GM695_02905.
  (R)-Lactate <=> Pyruvate. (R)-Lactate + NAD+ <=> Pyruvate + NADH + H+ (R00704, EC 1.1.1.28). Catalysed by D-lactate dehydrogenase (quinone): GM695_02905.
  Oxaloacetate <=> Phosphoenolpyruvate. ATP + Oxaloacetate <=> ADP + Phosphoenolpyruvate + CO2 (R00341, EC 4.1.1.49). Catalysed by phosphoenolpyruvate carboxykinase (ATP): pckA (GM695_06220).
  Phosphoenolpyruvate => Pyruvate. Nucleoside triphosphate + Pyruvate <=> NDP + Phosphoenolpyruvate (R02320, EC 2.7.1.40). Catalysed by pyruvate kinase: pyk.
  Oxaloacetate => Pyruvate. Oxaloacetate + 2 Sodium cation <=> Pyruvate + CO2 + 2 Sodium cation (R12212, EC 7.2.4.2). Catalysed by oxaloacetate decarboxylase (Na+ extruding) subunit alpha: oadA (GM695_01020); oxaloacetate decarboxylase (Na+ extruding) subunit gamma: GM695_01015; carboxybiotin decarboxylase: GM695_01025.
  (S)-Malate <=> Fumarate. (S)-Malate <=> Fumarate + H2O (R01082, EC 4.2.1.2). Catalysed by fumarate hydratase, class II: fumC (GM695_01755).
  Fumarate => Succinate. Quinone + Succinate <=> Hydroquinone + Fumarate (R02164, EC 1.3.5.1). Catalysed by succinate dehydrogenase flavoprotein subunit: frdA (GM695_01845); succinate dehydrogenase iron-sulfur subunit: GM695_01840; succinate dehydrogenase subunit C: frdC (GM695_01835); succinate dehydrogenase subunit D: frdD (GM695_01830).
  Acetaldehyde <=> Acetyl-CoA. Acetaldehyde + CoA + NAD+ <=> Acetyl-CoA + NADH + H+ (R00228, EC 1.2.1.10). Catalysed by acetaldehyde dehydrogenase / alcohol dehydrogenase: adhE (GM695_05520).
  Ethanol <=> Acetaldehyde. Ethanol + NAD+ <=> Acetaldehyde + NADH + H+ (R00754, EC 1.1.1.1). Catalysed by acetaldehyde dehydrogenase / alcohol dehydrogenase: adhE.
  (R)-S-Lactoylglutathione => (R)-Lactate. (R)-S-Lactoylglutathione + H2O <=> Glutathione + (R)-Lactate (R01736, EC 3.1.2.6). Catalysed by hydroxyacylglutathione hydrolase: GM695_00270, gloB (GM695_06195).
  Methylglyoxal => Pyruvate. Methylglyoxal + NAD+ + H2O <=> Pyruvate + NADH + H+ (R00203, EC 1.2.1.22). Catalysed by lactaldehyde dehydrogenase / glycolaldehyde dehydrogenase: aldA (GM695_02380).
  (S)-Lactaldehyde => (S)-Lactate. (S)-Lactaldehyde + NAD+ + H2O <=> (S)-Lactate + NADH + H+ (R01446, EC 1.2.1.22). Catalysed by lactaldehyde dehydrogenase / glycolaldehyde dehydrogenase: aldA.
  (R)-S-Lactoylglutathione <=> Methylglyoxal. (R)-S-Lactoylglutathione <=> Glutathione + Methylglyoxal (R02530, EC 4.4.1.5). Catalysed by lactoylglutathione lyase: gloA (GM695_10330).

Compounds on the reference map, across all species
Pyruvate; Acetyl-CoA; Acetate; Oxaloacetate; Succinate; Formate; Thiamin diphosphate; Phosphoenolpyruvate; Malonyl-CoA; Acetaldehyde; Fumarate; (S)-Malate; (S)-Lactate; Acetyl phosphate; (R)-Lactate; Acetoacetyl-CoA; (S)-Lactaldehyde; Ethanol; Methylglyoxal; (R)-Lactaldehyde; (R)-2-Hydroxybutane-1,2,4-tricarboxylate; (R)-2-Ethylmalate; alpha-Isopropylmalate; Acetylenedicarboxylate; (R)-S-Lactoylglutathione; 2-Hydroxyethylenedicarboxylate; 2-(alpha-Hydroxyethyl)thiamine diphosphate; Acetyl adenylate; 2-Propylmalate; Enzyme N6-(lipoyl)lysine; Enzyme N6-(dihydrolipoyl)lysine; [Dihydrolipoyllysine-residue acetyltransferase] S-acetyldihydrolipoyllysine

Modules complete in this genome
  Phosphate acetyltransferase-acetate kinase pathway, acetyl-CoA => acetate (M00579)
  CAM (Crassulacean acid metabolism), dark (M00168)
  Pyruvate oxidation, pyruvate => acetyl-CoA (M00307)

Related pathways
  Glycolysis / Gluconeogenesis; Citrate cycle (TCA cycle); Fatty acid biosynthesis; Alanine, aspartate and glutamate metabolism; Glycine, serine and threonine metabolism; Valine, leucine and isoleucine biosynthesis; Lysine biosynthesis; Glyoxylate and dicarboxylate metabolism; Propanoate metabolism; Butanoate metabolism; Nicotinate and nicotinamide metabolism
